One subsystem of Path2Models BMID000000142691, a genome-scale metabolic model of Synechococcus sp. (strain ATCC 27167 / PCC 6312): 25 reactions and 19 genes.
The model assigns no subsystems; reactions are grouped by the KEGG pathway of their KEGG reaction, so a group may be only a fragment of its pathway. Arrows are two-way because the pipeline did not curate directions.

- H2O + 1,4-dihydroxy-2-naphthoyl-CoA(4-) <=> H(+) + 4-(2'-carboxyphenyl)-4-oxobutyryl-CoA in the intracellular. 4-(2-carboxyphenyl)-4-oxobutanoyl-CoA dehydratase (cyclizing) (EC 4.1.3.36), encoded by Syn6312_0773.
- diphosphate(3-) + AMP + 4-(2'-carboxyphenyl)-4-oxobutyryl-CoA <=> CoA + 2-succinatobenzoate + ATP in the intracellular. O-Succinylbenzoate:CoA ligase (AMP-forming) (EC 6.2.1.26), encoded by Syn6312_0961.
- 2-succinatobenzoate + H2O <=> (1R,6R)-2-(3-carboxylatopropanoyl)-6-hydroxycyclohexa-2,4-diene-1-carboxylate in the intracellular. (1R,6R)-6-hydroxy-2-succinylcyclohexa-2,4-diene-1-carboxylate hydrolyase (2-succinylbenzoate-forming) (EC 4.2.1.113), encoded by Syn6312_0411.
- H(+) + 4-Hydroxy-3-polyprenylbenzoate <=> CO(2) + 2-Polyprenylphenol in the intracellular. 4-hydroxy-3-polyprenylbenzoate carboxy-lyase (EC 4.1.1.-), encoded by Syn6312_0559 or Syn6312_3750.
- H(+) + 2-oxoglutarate + isochorismate(2-) <=> CO(2) + 2-succinyl-5-enolpyruvyl-6-hydroxy-3-cyclohexene-1-carboxylate in the intracellular. 2-succinyl-5-enolpyruvyl-6-hydroxy-3-cyclohexene-1-carboxylate synthase (EC 2.2.1.9), encoded by Syn6312_3397.
- H(+) + 4-hydroxy-3-octaprenylbenzoate <=> CO(2) + 2-octaprenylphenol in the intracellular. 3-octaprenyl-4-hydroxybenzoate carboxy-lyase (EC 4.1.1.-), encoded by Syn6312_0559 or Syn6312_3750.
- CO(2) + homogentisate <=> 3-(4-hydroxyphenyl)pyruvate + dioxygen in the intracellular. 4-Hydroxyphenylpyruvate:oxygen oxidoreductase (hydroxylating,decarboxylating) (EC 1.13.11.27), encoded by Syn6312_3250.
- 2-oxoglutarate + L-tyrosine zwitterion <=> 3-(4-hydroxyphenyl)pyruvate + L-glutamate in the intracellular. L-tyrosine:2-oxoglutarate aminotransferase (EC 2.6.1.1, 2.6.1.5, 2.6.1.57, 2.6.1.9), encoded by Syn6312_1480 or Syn6312_1610.
- H2O + 2-Polyprenyl-6-methoxy-1,4-benzoquinone <=> dioxygen + 2-Polyprenyl-6-methoxyphenol in the intracellular. R08773 (EC 1.14.13.-), encoded by Syn6312_0127.
- 2-methoxy-6-(all-trans-octaprenyl)phenol + dioxygen + NADPH <=> 6-methoxy-2-octaprenyl-1,4-benzoquinone + H2O + NADP(+) in the intracellular. R04989 (EC 1.14.13.-), encoded by Syn6312_0127.
- H(+) + S-adenosyl-L-homocysteine + 2-Octaprenyl-3-methyl-6-methoxy-1,4-benzoquinone <=> S-adenosyl-L-methionine + 6-methoxy-2-octaprenyl-1,4-benzoquinone in the intracellular. methyltransferase (EC 2.1.1.163, 2.1.1.201), encoded by Syn6312_1609 or Syn6312_1947.
- H(+) + Phylloquinone + S-adenosyl-L-homocysteine <=> S-adenosyl-L-methionine + demethylphylloquinone in the intracellular. R06859 (EC 2.1.1.163), encoded by Syn6312_1609 or Syn6312_1947.
- 1,4-dihydroxy-2-naphthoate + Phytyl diphosphate <=> diphosphate(3-) + CO(2) + demethylphylloquinone in the intracellular. R06858 (EC 2.5.1.-), encoded by Syn6312_2031.
- 1,4-dihydroxy-2-naphthoate + all-trans-Octaprenyl diphosphate <=> diphosphate(3-) + CO(2) + 2-Demethylmenaquinone in the intracellular. all-trans-polyprenyl diphosphate:1,4-dihydroxy-2-naphthoate polyprenyltransferase (EC 2.5.1.74), encoded by Syn6312_2031.
- H(+) + S-adenosyl-L-homocysteine + Menaquinone <=> S-adenosyl-L-methionine + 2-Demethylmenaquinone in the intracellular. S-adenosyl-L-methione:demethylmenaquinone methyltransferase (EC 2.1.1.163), encoded by Syn6312_1609 or Syn6312_1947.
- H(+) + S-adenosyl-L-homocysteine + beta-tocopherol <=> S-adenosyl-L-methionine + delta-tocopherol in the intracellular. S-adenosyl-L-methionine:delta-tocopherol 5-O-methyltransferase (EC 2.1.1.95), encoded by Syn6312_1639.
- delta-tocopherol <=> 2-methyl-6-phytyl-1,4-benzoquinol in the intracellular. R07503, encoded by Syn6312_3402.
- H(+) + homogentisate + Phytyl diphosphate <=> H(+) + diphosphate(3-) + CO(2) + 2-methyl-6-phytyl-1,4-benzoquinol in the intracellular. phytyl-diphosphate:homogentisate phytyltransferase (decarboxylating) (EC 2.5.1.-), encoded by Syn6312_2666.
- H(+) + diphosphate(3-) + 4-Hydroxy-3-polyprenylbenzoate <=> 4-hydroxybenzoate + all-trans-Polyprenyl diphosphate in the intracellular. Polyisopentenylpyrolinate:4-hydroxybenzoate nonaprenyltransferase (EC 2.5.1.-, 2.5.1.39), encoded by Syn6312_2420.
- 4-hydroxybenzoate + all-trans-Octaprenyl diphosphate <=> diphosphate(3-) + 4-hydroxy-3-octaprenylbenzoate in the intracellular. all-trans-octaprenyl-diphosphate:4-hydroxybenzoate 3-octaprenyltransferase (EC 2.5.1.-, 2.5.1.39), encoded by Syn6312_2420.
- H(+) + S-adenosyl-L-homocysteine + (+)-alpha-tocopherol <=> S-adenosyl-L-methionine + gamma-tocopherol in the intracellular. S-adenosyl-L-methionine:gamma-tocopherol 5-O-methyltransferase (EC 2.1.1.95), encoded by Syn6312_1639.
- S-adenosyl-L-homocysteine + 2-Polyprenyl-3-methyl-6-methoxy-1,4-benzoquinone <=> S-adenosyl-L-methionine + 2-Polyprenyl-6-methoxy-1,4-benzoquinone in the intracellular. R08774 (EC 2.1.1.201), encoded by Syn6312_1609 or Syn6312_1947.
- gamma-tocopherol <=> 2,3-dimethyl-6-phytyl-1,4-benzoquinol in the intracellular. R07502, encoded by Syn6312_3402.
- chorismate(2-) <=> isochorismate(2-) in the intracellular. chorismate hydroxymutase (EC 5.4.4.2, 5.4.99.6), encoded by Syn6312_2032.
- H2O + 1,4-dihydroxy-2-naphthoyl-CoA(4-) <=> H(+) + CoA + 1,4-dihydroxy-2-naphthoate in the intracellular. 1,4-dihydroxy-2-naphthoyl-CoA hydrolase (EC 3.1.2.28), encoded by Syn6312_2483.

Genes: Syn6312_0773, Syn6312_0961, Syn6312_0411, Syn6312_3397, Syn6312_0559, Syn6312_3750, Syn6312_2032, Syn6312_2483, Syn6312_3250, Syn6312_2420, Syn6312_1609, Syn6312_1947, Syn6312_3402, Syn6312_2031, Syn6312_1639, Syn6312_2666, Syn6312_0127, Syn6312_1480, Syn6312_1610

Subsystem: Ubiquinone and other terpenoid-quinone biosynthesis